Murein Recycling in an organism or community that the file does not name
Subsystem of SRR9219833.asm1 (Gibbons-Lab/2021_microbiome_course_data), a genome-scale metabolic model of an organism or community that the file does not name. It holds 22 reactions and 9 genes.
The model file names no subsystems; reactions are grouped by the subsystem or pathway that their identifiers have in BiGG, VMH, KEGG or MetaCyc, so a group may be only a fragment of its pathway.

- D-Alanyl-D-alanine + H2O -> 2 D-Alanine in the cytosol. D-alanine-D-alanine dipeptidase (EC 3.4.13.22), encoded by k141_39_219.
- L-alanine-L-glutamate + H2O -> L-Alanine + L-Glutamate in the cytosol. L-alanyl-gamma-L-glutamate peptidase (EC 3.4.13.18), no gene assigned.
- H2O + Two disacharide linked murein units, tripeptide crosslinked tetrapeptide (A2pm->D-ala) (middle of chain) -> Two linked disacharide tetrapeptide and tripeptide murein units (uncrosslinked, middle of chain) in the periplasm. Murein D,D-endopeptidase (murein3px4p) (periplasm), no gene assigned.
- Two linked disacharide tetrapeptide and tripeptide murein units (uncrosslinked, middle of chain) -> N-Acetyl-D-glucosamine(anhydrous)N-Acetylmuramyl-tripeptide + N-Acetyl-D-glucosamine(anhydrous)N-Acetylmuramyl-tetrapeptide in the periplasm. Murein lytic transglycosylase (murein4p3p) (periplasm), no gene assigned.
- N-Acetyl-D-glucosamine(anhydrous)N-Acetylmuramyl-tripeptide + H2O -> L-alanine-D-glutamate-meso-2,6-diaminoheptanedioate + N-Acetyl-D-glucosamine(anhydrous)N-Acetylmuramic acid in the periplasm. N-Acetyl-D-glucosamine(anhydrous)N-Acetylmuramyl-tripeptide amidase (periplasm), no gene assigned.
- L-alanine-D-glutamate-meso-2,6-diaminoheptanedioate [periplasm] + ATP [cytosol] + H2O [cytosol] -> L-alanine-D-glutamate-meso-2,6-diaminoheptanedioate [cytosol] + ADP [cytosol] + H+ [cytosol] + Phosphate [cytosol]. Tripeptide (LalaDgluMdap) transport via ABC system (periplasm), encoded by k141_30_119 or (k141_16_12 and k141_30_119 and k141_39_337) or (k141_16_12 and k141_39_337 and k141_39_338) or (k141_30_119 and k141_30_121 and k141_39_337) or (k141_30_119 and k141_30_90 and k141_39_337) or (k141_30_121 and k141_39_337 and k141_39_338).
- L-alanine-D-glutamate-meso-2,6-diaminoheptanedioate + ATP + UDP-N-acetylmuramate -> ADP + H+ + Phosphate + UDP-N-acetylmuramoyl-L-alanyl-D-gamma-glutamyl-meso-2,6-diaminopimelate in the cytosol. UDP-N-acetylmuramate:L-alanyl-gamma-D-glutamyl-meso-diaminopimelate ligase, encoded by k141_30_128.
- N-Acetyl-D-glucosamine(anhydrous)N-Acetylmuramic acid [periplasm] + H+ [periplasm] -> N-Acetyl-D-glucosamine(anhydrous)N-Acetylmuramic acid [cytosol] + H+ [cytosol]. GlcNAc-anhMurNAc transport in via proton symport (periplasm), no gene assigned.
- N-Acetyl-D-glucosamine(anhydrous)N-Acetylmuramic acid + H2O -> N-Acetyl-D-glucosamine + 1,6-anhydrous-N-Acetylmuramate in the cytosol. N-Acetyl-D-glucosamine(anhydrous)N-Acetylmuramyl beta -1,4-N-acetylglucosaminidase, encoded by k141_13_21.
- N-Acetyl-D-glucosamine + ATP -> N-Acetyl-D-glucosamine 6-phosphate + ADP + H+ in the cytosol. N-acetylglucosamine kinase (EC 2.7.1.59), no gene assigned.
- 1,6-anhydrous-N-Acetylmuramate + ATP + H2O -> N-acetylmuramate 6-phosphate + ADP + H+ in the cytosol. 1,6-anhydrous-N-Acetylmuramate kinase, no gene assigned.
- N-Acetyl-D-glucosamine(anhydrous)N-Acetylmuramyl-tripeptide [periplasm] + H+ [periplasm] -> N-Acetyl-D-glucosamine(anhydrous)N-Acetylmuramyl-tripeptide [cytosol] + H+ [cytosol]. GlcNAc-anhMurNAc tripeptide transport in via proton symport (periplasm), no gene assigned.
- N-Acetyl-D-glucosamine(anhydrous)N-Acetylmuramyl-tripeptide + H2O -> N-Acetyl-D-glucosamine + 1,6-anhydrous-N-Acetylmuramyl-tripeptide in the cytosol. N-Acetyl-D-glucosamine(anhydrous)N-Acetylmuramyl-tripeptide beta -1,4-N-acetylglucosaminidase, encoded by k141_13_21.
- 1,6-anhydrous-N-Acetylmuramyl-tripeptide + H2O -> L-alanine-D-glutamate-meso-2,6-diaminoheptanedioate + 1,6-anhydrous-N-Acetylmuramate in the cytosol. Anhydrous-N-Acetylmuramyl-tripeptide amidase, no gene assigned.
- N-Acetyl-D-glucosamine(anhydrous)N-Acetylmuramyl-tetrapeptide + H2O -> L-alanine-D-glutamate-meso-2,6-diaminoheptanedioate-D-alanine + N-Acetyl-D-glucosamine(anhydrous)N-Acetylmuramic acid in the periplasm. N-Acetyl-D-glucosamine(anhydrous)N-Acetylmuramyl-tetrapeptide amidase (periplasm), no gene assigned.
- L-alanine-D-glutamate-meso-2,6-diaminoheptanedioate-D-alanine [periplasm] + ATP [cytosol] + H2O [cytosol] -> L-alanine-D-glutamate-meso-2,6-diaminoheptanedioate-D-alanine [cytosol] + ADP [cytosol] + H+ [cytosol] + Phosphate [cytosol]. Tetrapeptide (LalaDgluMdapDala) transport via ABC system (periplasm), encoded by k141_30_119 or (k141_16_12 and k141_30_119 and k141_39_337) or (k141_16_12 and k141_39_337 and k141_39_338) or (k141_30_119 and k141_30_121 and k141_39_337) or (k141_30_119 and k141_30_90 and k141_39_337) or (k141_30_121 and k141_39_337 and k141_39_338).
- L-alanine-D-glutamate-meso-2,6-diaminoheptanedioate-D-alanine + ATP + UDP-N-acetylmuramate -> ADP + H+ + Phosphate + UDP-N-acetylmuramoyl-L-alanyl-D-gamma-glutamyl-meso-2,6-diaminopimelate-D-alanine in the cytosol. UDP-N-acetylmuramate:L-alanyl-gamma-D-glutamyl-meso-diaminopimelate-D-alanine ligase, encoded by k141_30_128.
- H2O + UDP-N-acetylmuramoyl-L-alanyl-D-gamma-glutamyl-meso-2,6-diaminopimelate-D-alanine -> D-Alanine + UDP-N-acetylmuramoyl-L-alanyl-D-gamma-glutamyl-meso-2,6-diaminopimelate in the cytosol. UDP-N-acetylmuramoyl-L-alanyl-D-gamma-glutamyl-meso-2,6-diaminopimelate-D-alanine L,D-carboxypeptidase, no gene assigned.
- N-Acetyl-D-glucosamine(anhydrous)N-Acetylmuramyl-tetrapeptide [periplasm] + H+ [periplasm] -> N-Acetyl-D-glucosamine(anhydrous)N-Acetylmuramyl-tetrapeptide [cytosol] + H+ [cytosol]. GlcNAc-anhMurNAc tetrapeptide transport in via proton symport (periplasm), no gene assigned.
- N-Acetyl-D-glucosamine(anhydrous)N-Acetylmuramyl-tetrapeptide + H2O -> N-Acetyl-D-glucosamine + 1,6-anhydrous-N-Acetylmuramyl-tetrapeptide in the cytosol. N-Acetyl-D-glucosamine(anhydrous)N-Acetylmuramyl-tetrapeptide beta -1,4-N-acetylglucosaminidase, encoded by k141_13_21.
- 1,6-anhydrous-N-Acetylmuramyl-tetrapeptide + H2O -> L-alanine-D-glutamate-meso-2,6-diaminoheptanedioate-D-alanine + 1,6-anhydrous-N-Acetylmuramate in the cytosol. Anhydrous-N-Acetylmuramyl-tetrapeptide amidase, no gene assigned.
- H2O + Two disacharide linked murein units, pentapeptide corsslinked tripeptide (A2pm->A2pm) (middle of chain) -> Two linked disacharide pentapeptide and tripeptide murein units (uncrosslinked, middle of chain) in the periplasm. Murein L,D-endopeptidase (murein5px3p) (periplasm), no gene assigned.